One subsystem of AGORA 1.03 Dorea formicigenerans ATCC 27755, a genome-scale metabolic model of Dorea formicigenerans ATCC 27755: 4 reactions and 6 genes.

- proton + Nicotinamide adenine dinucleotide phosphate - reduced + Oxidized thioredoxin <=> Nicotinamide adenine dinucleotide phosphate + Reduced thioredoxin in the cytosol. Thioredoxin reductase (EC 1.8.1.9), encoded by g.1356.peg.1940 or g.1356.peg.2765 or g.1356.peg.293.
- 2 Reduced glutathione + thiosulfate(2-) <=> Oxidized glutathione + Hydrogen sulfide + Sulfite in the cytosol. Thiosulfate thiol sulfurtransferase, encoded by g.1356.peg.425 or g.1356.peg.92 or g.1356.peg.2851.
- AMP + Flavin adenine dinucleotide oxidized + 2 proton + Sulfite <=> 5-adenylyl sulfate(2-) + Flavin adenine dinucleotide reduced in the cytosol. AMP,sulfite:(FAD) oxidoreductase, no gene assigned.
- 5 proton + 3 Nicotinamide adenine dinucleotide phosphate - reduced + Sulfite => 3 Water + Hydrogen sulfide + 3 Nicotinamide adenine dinucleotide phosphate in the cytosol. sulfite reductase (NADPH2), no gene assigned.

Subsystem: Sulfur metabolism